Cardiolipin Biosynthesis CL(18:1(11Z)/18:1(9Z)/22:5(4Z,7Z,10Z,13Z,16Z)/22:5(7Z,10Z,13Z,16Z,19Z)) (SMP0070546, PW071562)

Organism: Mus musculus
Category: Metabolite Pathway / Metabolic
Propagated by homology from SMP0028650

Summary
Cardiolipin (CL) is an important component of the inner mitochondrial membrane where it constitutes about 20% of the total lipid composition. It is essential for the optimal function of numerous enzymes that are involved in mitochondrial energy metabolism (Wikipedia). Cardiolipin biosynthesis occurs mainly in the mitochondria, but there also exists an alternative synthesis route for CDP-diacylglycerol that takes place in the endoplasmic reticulum. This second route may supplement this pathway. All membrane-localized enzymes are coloured dark green in the image. First, dihydroxyacetone phosphate (or glycerone phosphate) from glycolysis is used by the cytosolic enzyme glycerol-3-phosphate dehydrogenase [NAD(+)] to synthesize sn-glycerol 3-phosphate. Second, the mitochondrial outer membrane enzyme glycerol-3-phosphate acyltransferase esterifies an acyl-group to the sn-1 position of sn-glycerol 3-phosphate to form 1-acyl-sn-glycerol 3-phosphate (lysophosphatidic acid or LPA). Third, the enzyme 1-acyl-sn-glycerol-3-phosphate acyltransferase converts LPA into phosphatidic acid (PA or 1,2-diacyl-sn-glycerol 3-phosphate) by esterifying an acyl-group to the sn-2 position of the glycerol backbone. PA is then transferred to the inner mitochondrial membrane to continue cardiolipin synthesis. Fourth, magnesium-dependent phosphatidate cytidylyltransferase catalyzes the conversion of PA into CDP-diacylglycerol. Fifth, CDP-diacylglycerol--glycerol-3-phosphate 3-phosphatidyltransferase synthesizes phosphatidylglycerophosphate (PGP). Sixth, phosphatidylglycerophosphatase and protein-tyrosine phosphatase dephosphorylates PGP to form phosphatidylglycerol (PG). Last, cardiolipin synthase catalyzes the synthesis of cardiolipin by transferring a phosphatidyl group from a second CDP-diacylglycerol to PG. It requires a divalent metal cation cofactor.

Proteins
Glycerol-3-phosphate acyltransferase 1, mitochondrial (Gpam, Q61586); Phosphatidylglycerophosphatase and protein-tyrosine phosphatase 1 (Ptpmt1, Q66GT5); CDP-diacylglycerol--glycerol-3-phosphate 3-phosphatidyltransferase, mitochondrial (Pgs1, Q8BHF7); Phosphatidate cytidylyltransferase 2 (Cds2, Q99L43); 1-acyl-sn-glycerol-3-phosphate acyltransferase epsilon (Agpat5, Q9D1E8); Cardiolipin synthase (CMP-forming) (Crls1, Q80ZM8); Glycerol-3-phosphate dehydrogenase [NAD(+)], cytoplasmic (Gpd1, P13707)

Metabolites
CDP-DG(18:1(11Z)/18:1(9Z)); CDP-DG(22:5(4Z,7Z,10Z,13Z,16Z)/22:5(7Z,10Z,13Z,16Z,19Z)); CL(18:1(11Z)/18:1(9Z)/22:5(4Z,7Z,10Z,13Z,16Z)/22:5(7Z,10Z,13Z,16Z,19Z)); Coenzyme A; Cytidine monophosphate; Cytidine triphosphate; Dihydroxyacetone phosphate; Glycerol 3-phosphate; Hydrogen Ion; LPA(18:1(11Z)/0:0); NAD; NADH; Oleoyl-CoA; PA(18:1(11Z)/18:1(9Z)); PG(18:1(11Z)/18:1(9Z)); PGP(18:1(11Z)/18:1(9Z)); Phosphate; Pyrophosphate; Water; cis-Vaccenoyl-CoA

Reactions
1. NADH + Dihydroxyacetone phosphate + Hydrogen Ion => NAD + Glycerol 3-phosphate; catalysed by Glycerol-3-phosphate dehydrogenase [NAD(+)], cytoplasmic (Gpd1)
2. Glycerol 3-phosphate + cis-Vaccenoyl-CoA => Coenzyme A + LPA(18:1(11Z)/0:0); catalysed by Glycerol-3-phosphate acyltransferase 1, mitochondrial (Gpam)
3. Oleoyl-CoA + LPA(18:1(11Z)/0:0) => Coenzyme A + PA(18:1(11Z)/18:1(9Z)); catalysed by 1-acyl-sn-glycerol-3-phosphate acyltransferase epsilon (Agpat5)
4. Transport: PA(18:1(11Z)/18:1(9Z)) [Mitochondrial Outer Membrane] => PA(18:1(11Z)/18:1(9Z)) [Mitochondrial Inner Membrane]
5. Cytidine triphosphate + PA(18:1(11Z)/18:1(9Z)) => CDP-DG(18:1(11Z)/18:1(9Z)) + Pyrophosphate; catalysed by Phosphatidate cytidylyltransferase 2 (Cds2); EC 2.7.7.41
6. CDP-DG(18:1(11Z)/18:1(9Z)) + Glycerol 3-phosphate => Cytidine monophosphate + PGP(18:1(11Z)/18:1(9Z)); catalysed by CDP-diacylglycerol--glycerol-3-phosphate 3-phosphatidyltransferase, mitochondrial (Pgs1); EC 2.7.8.5
7. PGP(18:1(11Z)/18:1(9Z)) + Water => PG(18:1(11Z)/18:1(9Z)) + Phosphate; catalysed by Phosphatidylglycerophosphatase and protein-tyrosine phosphatase 1 (Ptpmt1)
8. PG(18:1(11Z)/18:1(9Z)) + CDP-DG(22:5(4Z,7Z,10Z,13Z,16Z)/22:5(7Z,10Z,13Z,16Z,19Z)) => Cytidine monophosphate + CL(18:1(11Z)/18:1(9Z)/22:5(4Z,7Z,10Z,13Z,16Z)/22:5(7Z,10Z,13Z,16Z,19Z)); catalysed by Cardiolipin synthase (CMP-forming) (Crls1)

Linked pathways
Glycolysis via Dihydroxyacetone phosphate

References
PMID 22409430